# Cardiolipin Biosynthesis CL(13:0/i-13:0/23:0/25:0) (SMP0271546)

Organism: Mus musculus
Category: Metabolite Pathway / Metabolic

## Description
Cardiolipin (CL) is an important component of the inner mitochondrial membrane where it constitutes about 20% of the total lipid composition. It is essential for the optimal function of numerous enzymes that are involved in mitochondrial energy metabolism (Wikipedia). Cardiolipin biosynthesis occurs mainly in the mitochondria, but there also exists an alternative synthesis route for CDP-diacylglycerol that takes place in the endoplasmic reticulum. This second route may supplement this pathway. All membrane-localized enzymes are coloured dark green in the image. First, dihydroxyacetone phosphate (or glycerone phosphate) from glycolysis is used by the cytosolic enzyme glycerol-3-phosphate dehydrogenase [NAD(+)] to synthesize sn-glycerol 3-phosphate. Second, the mitochondrial outer membrane enzyme glycerol-3-phosphate acyltransferase esterifies an acyl-group to the sn-1 position of sn-glycerol 3-phosphate to form 1-acyl-sn-glycerol 3-phosphate (lysophosphatidic acid or LPA). Third, the enzyme 1-acyl-sn-glycerol-3-phosphate acyltransferase converts LPA into phosphatidic acid (PA or 1,2-diacyl-sn-glycerol 3-phosphate) by esterifying an acyl-group to the sn-2 position of the glycerol backbone. PA is then transferred to the inner mitochondrial membrane to continue cardiolipin synthesis. Fourth, magnesium-dependent phosphatidate cytidylyltransferase catalyzes the conversion of PA into CDP-diacylglycerol. Fifth, CDP-diacylglycerol--glycerol-3-phosphate 3-phosphatidyltransferase synthesizes phosphatidylglycerophosphate (PGP). Sixth, phosphatidylglycerophosphatase and protein-tyrosine phosphatase dephosphorylates PGP to form phosphatidylglycerol (PG). Last, cardiolipin synthase catalyzes the synthesis of cardiolipin by transferring a phosphatidyl group from a second CDP-diacylglycerol to PG. It requires a divalent metal cation cofactor.

## References
PMID 3027100, PMID 3755721, PMID 3015943, PMID 1721057, PMID 16682971, PMID 16141072